Pathway: Fructose and mannose metabolism - Aggregatibacter actinomycetemcomitans NUM4039
KEGG pathway aacn00051
Organism: Aggregatibacter actinomycetemcomitans NUM4039 (Prokaryotes > Bacteria > other Gammaproteobacteria > Aggregatibacter)
Genes are placed on KEGG's reference pathway by orthology. The organism may not use every step.
Class: Metabolism > Carbohydrate metabolism

## GDP-Man biosynthesis, Fru-6P => GDP-Man (module M01000, partly present)
1. D-Fructose 6-phosphate <=> D-Mannose 6-phosphate. D-Mannose 6-phosphate <=> D-Fructose 6-phosphate (R00772, EC 5.3.1.8). Catalysed by mannose-6-phosphate isomerase: AANUM_1453.
2. D-Mannose 6-phosphate <=> D-Mannose 1-phosphate (R01818, EC 5.4.2.8). Catalysed by phosphomannomutase: AANUM_0749, AANUM_1085.
3. D-Mannose 1-phosphate => GDP-mannose. Reaction R00885. No gene is listed for this step.

## Further reactions
- D-Fructose 6-phosphate => D-Fructose 1,6-bisphosphate. ATP + D-Fructose 6-phosphate <=> ADP + D-Fructose 1,6-bisphosphate (R00756, EC 2.7.1.11). Catalysed by 6-phosphofructokinase 1: AANUM_2352.
- D-Fructose 1,6-bisphosphate => D-Fructose 6-phosphate. D-Fructose 1,6-bisphosphate + H2O <=> D-Fructose 6-phosphate + Orthophosphate (R00762, EC 3.1.3.11). Catalysed by fructose-1,6-bisphosphatase II: AANUM_0376; fructose-1,6-bisphosphatase I: fbp (AANUM_2281).
- D-Fructose 1,6-bisphosphate <=> D-Glyceraldehyde 3-phosphate. D-Fructose 1,6-bisphosphate <=> Glycerone phosphate + D-Glyceraldehyde 3-phosphate (R01068, EC 4.1.2.13). Catalysed by fructose-bisphosphate aldolase, class II: AANUM_0608.
- D-Glyceraldehyde 3-phosphate <=> Glycerone phosphate (R01015, EC 5.3.1.1). Catalysed by triosephosphate isomerase (TIM): AANUM_0490.
- D-Fructose 1-phosphate <=> Glycerone phosphate + D-Glyceraldehyde (R02568, EC 4.1.2.13). Catalysed by fructose-bisphosphate aldolase, class II: AANUM_0608.
- D-Fructose 1-phosphate => D-Fructose 1,6-bisphosphate. ATP + D-Fructose 1-phosphate <=> ADP + D-Fructose 1,6-bisphosphate (R13203, EC 2.7.1.56). Catalysed by 1-phosphofructokinase: AANUM_1048.
- D-Fructose => D-Fructose 1-phosphate. Protein N(pi)-phospho-L-histidine + D-Fructose <=> Protein histidine + D-Fructose 1-phosphate (R03232, EC 2.7.1.202). Catalysed by fructose PTS system EIIBC or EIIC component: AANUM_1047.
- D-Mannose => D-Mannose 6-phosphate. Protein N(pi)-phospho-L-histidine + D-Mannose <=> Protein histidine + D-Mannose 6-phosphate (R02630, EC 2.7.1.191). Catalysed by mannose PTS system EIIAB component: AANUM_0192, AANUM_0221; mannose PTS system EIIC component: AANUM_0191, AANUM_0220; mannose PTS system EIID component: AANUM_0190, AANUM_0219.
- alpha-D-Glucose <=> D-Fructose (R00878, EC 5.3.1.5). Catalysed by xylose isomerase: AANUM_0231.
- D-Mannitol 1-phosphate <=> D-Fructose 6-phosphate. D-Mannitol 1-phosphate + NAD+ <=> D-Fructose 6-phosphate + NADH + H+ (R00758, EC 1.1.1.17). Catalysed by mannitol-1-phosphate 5-dehydrogenase: mtlD (AANUM_1308).
- Mannitol => D-Mannitol 1-phosphate. Protein N(pi)-phospho-L-histidine + Mannitol <=> Protein histidine + D-Mannitol 1-phosphate (R02704, EC 2.7.1.197). Catalysed by mannitol PTS system EIICBA or EIICB component: AANUM_1307.
